One subsystem of 1357994.3 (emmamglass/Bacterial_Pathogens_GENRE_Database), a genome-scale metabolic model of Campylobacter jejuni subsp. jejuni 00-2425: 3 reactions and 3 genes.
The model file names no subsystems; reactions are grouped by the subsystem or pathway that their identifiers have in BiGG, VMH, KEGG or MetaCyc, so a group may be only a fragment of its pathway.
Gene identifiers with a prefix, such as pdi:BDI_1518, appear to be sequence matches in KEGG and can belong to other species.

- H2O => beta D-Galactose in the cytosol. Galactan Galactohydrolase (EC 3.2.1.145, 3.2.1.23), encoded by pdi:BDI_1518.
- UDP-glucose <=> UDP-galactose in the cytosol. 4-epimerase (EC 5.1.3.2), encoded by cje:Cj1131c.
- UDP-galactose <=> UDP-D-galacto-1,4-furanose in the cytosol. UDP-D-galactopyranose furanomutase (EC 5.4.99.9), encoded by cje:Cj1439c.

Genes: pdi:BDI_1518, cje:Cj1439c, cje:Cj1131c

Subsystem: Galactose metabolism